One subsystem of Path2Models BMID000000141652, a genome-scale metabolic model of Nitrobacter hamburgensis (strain X14 / DSM 10229): 2 reactions and 1 gene.
The model assigns no subsystems; reactions are grouped by the KEGG pathway of their KEGG reaction, so a group may be only a fragment of its pathway. Arrows are two-way because the pipeline did not curate directions.

1. benzene,NADH:oxygene 1,2-oxidoreductase, EC 1.14.12.3
   H(+) + NADH(2-) + benzene + dioxygen <-> cis-1,2-dihydrobenzene-1,2-diol + NAD(+)  (intracellular)
   Genes: Nham_2703

2. R05446, EC 1.14.13.-
   H2O + Cl(-) + 5-chlorohydroxyquinol + 2 NAD(+) <-> H(+) + 2 NADH(2-) + 2,5-dichloro-p-quinol + dioxygen  (intracellular)
   Genes: Nham_2703

Subsystem: Chlorocyclohexane and chlorobenzene degradation